Path2Models BMID000000140863: Valine, leucine and isoleucine biosynthesis
Organism: Dichelobacter nodosus (strain VCS1703A)
1 reaction and 2 genes.
The model assigns no subsystems; reactions are grouped by the KEGG pathway of their KEGG reaction, so a group may be only a fragment of its pathway. Arrows are two-way because the pipeline did not curate directions.

reaction | equation | compartment | EC | gene rule | PMID
MNXR5058_i: L-threonine ammonia-lyase (2-oxobutanoate-forming) | NH4(+) + 2-oxobutanoate <-> L-threonine zwitterion | intracellular | 4.3.1.19 | ilvA [DNO_0323] or MetaCyc_GHHS_323_MONOMER | -